Inorganic Ion Transport and Metabolism in an organism or community that the file does not name
Subsystem of GCF_001425355 (apachecolab/GEM-Generation-Pipeline), a genome-scale metabolic model of an organism or community that the file does not name. It holds 54 reactions and 27 genes.
The model file names no subsystems; reactions are grouped by the subsystem or pathway that their identifiers have in BiGG, VMH, KEGG or MetaCyc, so a group may be only a fragment of its pathway.

reaction | equation | compartment | EC | gene rule | PMID
Arsenate reductase | Arsenate + 2 Reduced glutathione + 2 H+ → Arsenite + Oxidized glutathione + H2O | cytosol | 1.20.4.1 | WP_055983607.1 | -
Calcium / sodium antiporter (1:1) | Calcium [cytosol] + Sodium [periplasm] ⇌ Calcium [periplasm] + Sodium [cytosol] | several | - | - | -
Chloride transport out via proton antiport (2:1) (periplasm) | 2 Chloride [cytosol] + H+ [periplasm] → 2 Chloride [periplasm] + H+ [cytosol] | several | - | WP_055979416.1 | -
Cobalt (Co+2) transport out via proton antiport (periplasm) | Co2+ [cytosol] + H+ [periplasm] → Co2+ [periplasm] + H+ [cytosol] | several | - | WP_055988323.1 | -
23dhbsz3  Fe III import | 2-3-dihydroxybenzoylserine trimer-Fe-III [extracellular space] + H+ [periplasm] → 2-3-dihydroxybenzoylserine trimer-Fe-III [periplasm] + H+ [cytosol] | several | - | WP_055985661.1 or (WP_055982765.1 and WP_055985661.1) or (WP_055984206.1 and WP_055985661.1) | -
23dhbsz3 Fe III transport via ABC system periplasm | ATP [cytosol] + 2-3-dihydroxybenzoylserine trimer-Fe-III [periplasm] + H2O [cytosol] → ADP [cytosol] + 2-3-dihydroxybenzoylserine trimer-Fe-III [cytosol] + H+ [cytosol] + Phosphate [cytosol] | several | - | WP_055981456.1 | -
Fe3dhbzs3 Fe III reduction and offloading | Flavin adenine dinucleotide reduced + 2 2-3-dihydroxybenzoylserine trimer-Fe-III → 2 2-3-dihydroxybenzoylserine trimer + Flavin adenine dinucleotide oxidized + 2 Fe2+ + 4 H+ | cytosol | - | WP_055988534.1 | -
23DHBS polymer hydrolase | 2-3-dihydroxybenzoylserine trimer + H2O → 2-3-dihydroxybenzoylserine dimer + 2,3-dihydroxybenzoylserine + H+ | cytosol | - | WP_055988534.1 | -
23DHBS polymer hydrolase | 2-3-dihydroxybenzoylserine dimer + H2O → 2 2,3-dihydroxybenzoylserine + H+ | cytosol | - | WP_055988534.1 | -
Iron (Fe+2) transport out via proton antiport (periplasm) | Fe2+ [cytosol] + H+ [periplasm] → Fe2+ [periplasm] + H+ [cytosol] | several | - | WP_055988323.1 | -
Iron (II) transport via ABC system (periplasm) | ATP [cytosol] + Fe2+ [periplasm] + H2O [cytosol] → ADP [cytosol] + Fe2+ [cytosol] + H+ [cytosol] + Phosphate [cytosol] | several | - | WP_055978722.1 or WP_055984336.1 | -
Ferroxidase | 4 Fe2+ + 4 H+ + O2 → 4 Iron (Fe3+) + 2 H2O | cytosol | 1.16.3.1 | WP_055987536.1 | -
Ferroxidase | 4 Fe2+ + 4 H+ + O2 → 4 Iron (Fe3+) + 2 H2O | periplasm | 1.16.3.1 | WP_055987147.1 | -
Fe3dhbzs3 Fe III reduction and offloading | 2 2-3-dihydroxybenzoylserine trimer-Fe-III + Reduced FMN → 2 2-3-dihydroxybenzoylserine trimer + 2 Fe2+ + FMN C17H19N4O9P + 4 H+ | cytosol | - | WP_055988534.1 | -
Fe3dhbzs3 Fe III reduction and offloading | 2 2-3-dihydroxybenzoylserine trimer-Fe-III + Reduced riboflavin → 2 2-3-dihydroxybenzoylserine trimer + 2 Fe2+ + 4 H+ + Riboflavin C17H20N4O6 | cytosol | - | WP_055988534.1 | -
Iron transport from ferric-dicitrate via ABC system (periplasm) | ATP [cytosol] + Fe(III)dicitrate [periplasm] + H2O [cytosol] → ADP [cytosol] + 2 Citrate [cytosol] + Iron (Fe3+) [cytosol] + H+ [cytosol] + Phosphate [cytosol] | several | - | - | -
Fe-enterobactin transport via ABC system (periplasm) | ATP [cytosol] + Fe-enterobactin [periplasm] + H2O [cytosol] → ADP [cytosol] + Fe-enterobactin [cytosol] + H+ [cytosol] + Phosphate [cytosol] | several | 3.6.3.34 | WP_055981456.1 | -
Fe-enterobactin reduction (Fe(III)-unloading) | 2 Fe-enterobactin + Reduced FMN → 2 Enterochelin + 2 Fe2+ + FMN C17H19N4O9P + 2 H+ | cytosol | - | - | -
Enterobactin hydrolase | Enterochelin + H2O → 2-3-dihydroxybenzoylserine trimer | cytosol | - | WP_055988534.1 | -
Enterochelin transport (secretion periplasm) | Enterochelin [periplasm] + H+ [periplasm] → Enterochelin [extracellular space] + H+ [cytosol] | several | - | WP_055980899.1 | -
Mercury (Hg+2) transport out via proton antiport (periplasm) | H+ [periplasm] + Mercury charged 2 [cytosol] → H+ [cytosol] + Mercury charged 2 [periplasm] | several | - | WP_055988323.1 | -
Manganese (Mn+2) transport out via proton antiport (periplasm) | H+ [periplasm] + Manganese [cytosol] → H+ [cytosol] + Manganese [periplasm] | several | - | WP_055988323.1 | -
Sodium proton antiporter (H:NA is 2) (periplasm) | 2 H+ [periplasm] + Sodium [cytosol] → 2 H+ [cytosol] + Sodium [periplasm] | several | - | WP_055979886.1 | -
Sodium transport out via proton antiport (cytoplasm to periplasm) | H+ [periplasm] + Sodium [cytosol] → H+ [cytosol] + Sodium [periplasm] | several | - | WP_055979423.1 or WP_055983529.1 | -
Ammonia reversible transport (periplasm) | Ammonium [periplasm] ⇌ Ammonium [cytosol] | several | - | WP_055983250.1 (can also be spontaneous) | -
Nickle (Ni+2) transport out via proton antiport (periplasm) | H+ [periplasm] + Nickel [cytosol] → H+ [cytosol] + Nickel [periplasm] | several | - | WP_055988323.1 | -
Nitrate transport in via nitrite antiport (periplasm) | Nitrite [cytosol] + Nitrate [periplasm] → Nitrite [periplasm] + Nitrate [cytosol] | several | - | - | -
O2 transport via diffusion (periplasm) | O2 [periplasm] ⇌ O2 [cytosol] | several | - | none (spontaneous) | -
Phosphate reversible transport via symport (periplasm) | H+ [periplasm] + Phosphate [periplasm] → H+ [cytosol] + Phosphate [cytosol] | several | - | WP_055982910.1 | -
Salmochelin s2 Fe III import | H+ [periplasm] + Salmochelin-S2-Fe-III [extracellular space] → H+ [cytosol] + Salmochelin-S2-Fe-III [periplasm] | several | - | WP_055984206.1 | -
Salmochelin s2 Fe III transport via ABC system periplasm | ATP [cytosol] + H2O [cytosol] + Salmochelin-S2-Fe-III [periplasm] → ADP [cytosol] + H+ [cytosol] + Phosphate [cytosol] + Salmochelin-S2-Fe-III [cytosol] | several | - | WP_055981456.1 | -
Salmochelin s2 Fe III reduction and offloading | Flavin adenine dinucleotide reduced + 2 Salmochelin-S2-Fe-III → Flavin adenine dinucleotide oxidized + 2 Fe2+ + 4 H+ + 2 Salmochelin-S2 | cytosol | - | WP_055988534.1 | -
Salmochelin s2 hydrolase | H2O + Salmochelin-S2 → Salmochelin-S1 + Salmochelin-SX | cytosol | - | WP_055988534.1 | -
Salmochelin s1 hydrolase | H2O + Salmochelin-S1 → 2,3-dihydroxybenzoylserine + Salmochelin-SX + H+ | cytosol | - | WP_055988534.1 | -
Salmochelin s2 Fe III reduction and offloading | Reduced FMN + 2 Salmochelin-S2-Fe-III → 2 Fe2+ + FMN C17H19N4O9P + 4 H+ + 2 Salmochelin-S2 | cytosol | - | WP_055988534.1 | -
Salmochelin s2 Fe III reduction and offloading | Reduced riboflavin + 2 Salmochelin-S2-Fe-III → 2 Fe2+ + 4 H+ + Riboflavin C17H20N4O6 + 2 Salmochelin-S2 | cytosol | - | WP_055988534.1 | -
Salmochelin S4 Fe III transport via ABC system periplasm | ATP [cytosol] + H2O [cytosol] + Salmochelin-S4-Fe-III [periplasm] → ADP [cytosol] + H+ [cytosol] + Phosphate [cytosol] + Salmochelin-S4-Fe-III [cytosol] | several | - | WP_055981456.1 | -
Salmochelin S4 Fe III reduction Fe III unloading | Flavin adenine dinucleotide reduced + 2 Salmochelin-S4-Fe-III → Flavin adenine dinucleotide oxidized + 2 Fe2+ + 4 H+ + 2 Salmochelin-S4 | cytosol | - | WP_055988534.1 | -
Salmochelin S4 Fe III reduction Fe III unloading | Reduced FMN + 2 Salmochelin-S4-Fe-III → 2 Fe2+ + FMN C17H19N4O9P + 4 H+ + 2 Salmochelin-S4 | cytosol | - | WP_055988534.1 | -
Salmochelin S4 Fe III reduction Fe III unloading | Reduced riboflavin + 2 Salmochelin-S4-Fe-III → 2 Fe2+ + 4 H+ + Riboflavin C17H20N4O6 + 2 Salmochelin-S4 | cytosol | - | WP_055988534.1 | -
Salmochelin S4 transport secretion periplasm | H+ [periplasm] + Salmochelin-S4 [periplasm] → H+ [cytosol] + Salmochelin-S4 [extracellular space] | several | - | - | -
Selenite transport via diffusion, cytosol | Selenite [extracellular space] ⇌ Selenite [cytosol] | several | - | - | -
SELt | Selenate [extracellular space] ⇌ Selenate [cytosol] | several | - | - | -
Sulfate transport via ABC system (periplasm) | ATP [cytosol] + H2O [cytosol] + Sulfate [periplasm] → ADP [cytosol] + H+ [cytosol] + Phosphate [cytosol] + Sulfate [cytosol] | several | 3.6.3.25 | WP_055987824.1 | -
Cadmium (Cd+2) transport out via proton antiport (periplasm) | Cadmium [cytosol] + H+ [periplasm] → Cadmium [periplasm] + H+ [cytosol] | several | - | WP_055988323.1 | -
Cadmium (+2) transport in via permease (no H+) | Cadmium [periplasm] → Cadmium [cytosol] | several | - | - | -
Potassium ABC transporter (periplasm) | ATP [cytosol] + H2O [cytosol] + Potassium [periplasm] → ADP [cytosol] + H+ [cytosol] + Potassium [cytosol] + Phosphate [cytosol] | several | 3.6.3.10, 3.6.3.12 | WP_055982874.1 or (WP_055982865.1 and WP_055982874.1) | -
Potassium transport out via proton antiport (periplasm) | H+ [periplasm] + Potassium [cytosol] → H+ [cytosol] + Potassium [periplasm] | several | - | WP_055982195.1 | -
Potassium transport in via proton symport (periplasm) | H+ [periplasm] + Potassium [periplasm] → H+ [cytosol] + Potassium [cytosol] | several | - | WP_055983375.1 or WP_055984474.1 | -
Magnesium (Mg+2) transport in/out via proton antiport (periplasm) | 2 H+ [periplasm] + Magnesium [cytosol] → 2 H+ [cytosol] + Magnesium [periplasm] | several | - | - | -
Magnesium (Mg+2) ABC transporter (ubtake, periplasm) | ATP [cytosol] + H2O [cytosol] + Magnesium [periplasm] → ADP [cytosol] + H+ [cytosol] + Magnesium [cytosol] + Phosphate [cytosol] | several | 3.6.3.2 | WP_055983208.1 | -
Zinc (Zn+2) ABC transporter, efflux (periplasm) | ATP [cytosol] + H2O [cytosol] + Zinc [cytosol] → ADP [cytosol] + H+ [cytosol] + Phosphate [cytosol] + Zinc [periplasm] | several | 3.6.3.5 | WP_055987583.1 | -
Zinc (Zn+2) transport via ABC system (periplasm) | ATP [cytosol] + H2O [cytosol] + Zinc [periplasm] → ADP [cytosol] + H+ [cytosol] + Phosphate [cytosol] + Zinc [cytosol] | several | 3.6.3.5 | WP_055987432.1 | -
Zinc (Zn+2) transport out via proton antiport (periplasm) | H+ [periplasm] + Zinc [cytosol] → H+ [cytosol] + Zinc [periplasm] | several | - | WP_055988323.1 | -